Tryptophan metabolism in an organism or community that the file does not name
Subsystem of Renz2020 - GEM of Human alveolar macrophage with SARS-CoV-2 (MSBIDynamics/HMPV-Host-VBOF), a genome-scale metabolic model of an organism or community that the file does not name. It holds 35 reactions.
The model file names no subsystems; reactions are grouped by the subsystem or pathway that their identifiers have in BiGG, VMH, KEGG or MetaCyc, so a group may be only a fragment of its pathway.

1. 5-Hydroxyindoleacetaldehyde:NAD+ oxidoreductase (mito) (5HOXINDACTOXm), EC 1.2.1.3
   5-Hydroxyindoleacetaldehyde + H2O + NAD+ => 5-Hydroxyindoleacetate + 2 H+ + NADH  (mitochondrion)

2. 5-Hydroxykynurenamine decarboxy-lyase (5HXKYNDCL), EC 4.1.1.28
   5-Hydroxykynurenine + H+ => 5-Hydroxykynurenamine + CO2  (cytoplasm)

3. 5-Hydroxykynurenamine:oxygen oxidoreductase(deaminating)(flavin-containing) (5HXKYNOXDA), EC 1.4.3.4
   5-Hydroxykynurenamine + O2 => 4,6-Dihydroxyquinoline + Hydrogen peroxide + Ammonium  (cytoplasm)

4. Aldehyde dehydrogenase  indole 3 acetaldehyde  NAD   mitochondrial (ALDD20xm), EC 1.2.1.3
   H2O + Indole 3 acetaldehyde + NAD+ => 2 H+ + Indole 3 acetate + NADH  (mitochondrion)

5. Aminomuconate-semialdehyde dehydrogenase (AM6SAD), EC 1.2.1.32
   2-Aminomuconate 6-semialdehyde + H2O + NAD+ => 2-Aminomuconate + 2 H+ + NADH  (cytoplasm)

6. 2-aminomuconate reductase (AMCOXO), EC 1.5.1.-
   2-Aminomuconate + H+ + H2O + NADPH => 2 Oxoadipate + NADP+ + Ammonium  (cytoplasm)

7. 2-oxoadipate shuttle (cytosol/mitochondria) (2OXOADPTm)
   2 Oxoadipate [cytoplasm] + 2-Oxoglutarate [mitochondrion] <=> 2-Oxoglutarate [cytoplasm] + 2 Oxoadipate [mitochondrion]

8. L-Kynurenine:2-oxoglutarate aminotransferase (KYNAKGAT), EC 2.6.1.7
   L Kynurenine + 2-Oxoglutarate => 4-(2-Aminophenyl)-2,4-dioxobutanoate + glu-L  (cytoplasm)

9. Glutaryl-CoA dehydrogenase (mitochondria) (GLUTCOADHm), EC 1.3.99.7, 1.3.8.6
   FAD + Glutaryl-CoA mitochondria + H+ => Crotonoyl-CoA + CO2 + FADH2  (mitochondrion)

10. 3-Hydroxybutanoyl-CoA hydro-lyase, mitochondria (ECOAH1m), EC 4.2.1.55, 4.2.1.17, 4.2.1.150
   (S)-3-Hydroxybutanoyl-CoA <=> Crotonoyl-CoA + H2O  (mitochondrion)

11. 3-Hydroxybutanoyl-CoA:NAD+ oxidoreductase, mitochondria (HACD1m), EC 1.1.1.35
   Acetoacetyl-CoA + H+ + NADH <=> (S)-3-Hydroxybutanoyl-CoA + NAD+  (mitochondrion)

12. (S)-3-Hydroxybutanoyl-CoA:NAD oxidoreductase (HACD1x), EC 1.1.1.35
   Acetoacetyl-CoA + H+ + NADH <=> (S)-3-Hydroxybutanoyl-CoA + NAD+  (peroxisome)

13. (S)-3-Hydroxybutanoyl-CoA hydro-lyase (ECOAH1x), EC 4.2.1.55, 4.2.1.17, 4.2.1.150
   (S)-3-Hydroxybutanoyl-CoA <=> Crotonoyl-CoA + H2O  (peroxisome)

14. Kynureninase (KYN), EC 3.7.1.3
   L Kynurenine + H2O => ala-L + Anthranilate + H+  (cytoplasm)

15. Kynurenine 3 monooxygenase (KYN3OX), EC 1.14.13.9
   L Kynurenine + H+ + NADPH + O2 => H2O + 3 Hydroxy L kynurenine + NADP+  (cytoplasm)

16. 3-Hydroxykynurenamine decarboxy-lyase (3HXKYNDCL), EC 4.1.1.-
   H+ + 3 Hydroxy L kynurenine => 3-Hydroxykynurenamine + CO2  (cytoplasm)

17. 3-Hydroxykynurenamine:oxygen oxidoreductase(deaminating)(flavin-containing) (3HXKYNOXDA), EC 1.4.3.4
   3-Hydroxykynurenamine + O2 => 4,8-Dihydroxyquinoline + Hydrogen peroxide + Ammonium  (cytoplasm)

18. 3 Hydroxy L kynurenine hydrolase (HKYNH), EC 3.7.1.3
   H2O + 3 Hydroxy L kynurenine => 3 Hydroxyanthranilate + ala-L  (cytoplasm)

19. 3 hydroxyanthranilate 3 4 dioxygenase (3HAO), EC 1.13.11.6
   3 Hydroxyanthranilate + O2 => 2 Amino 3 carboxymuconate semialdehyde + H+  (cytoplasm)

20. Quinolinate Synthase  Eukaryotic (QUILSYN)
   2 Amino 3 carboxymuconate semialdehyde => H+ + H2O + Quinolinate  (cytoplasm)

21. L-Tryptophan decarboxy-lyase (LTDCL), EC 4.1.1.28
   H+ + trp-L => CO2 + Tryptamine cytosol  (cytoplasm)

22. Tryptamine:oxygen oxidoreductase(deaminating)(flavin-containing) (TRYPTAOX), EC 1.4.3.22, 1.4.3.21, 1.4.3.6, 1.5.3.17, 1.4.3.5, 1.4.3.4
   H2O + O2 + Tryptamine cytosol => Hydrogen peroxide + Indole 3 acetaldehyde + Ammonium  (cytoplasm)

23. Aldehyde dehydrogenase (indole-3-acetaldehyde, NAD) (ALDD20x), EC 1.2.1.3
   H2O + Indole 3 acetaldehyde + NAD+ => 2 H+ + Indole 3 acetate + NADH  (cytoplasm)

24. Melatonin:oxygen 2,3-dioxygenase (indole-decyclizing) (MELATN23DOX), EC 1.13.11.52
   Melatn c + O2 => Formyl-N-acetyl-5-methoxykynurenamine  (cytoplasm)

25. Melatonin:NADP oxidoreductase (MELATNOX)
   H+ + Melatn c + NADPH + O2 => 6hoxmelatn c + H2O + NADP+  (cytoplasm)

26. L-Tryptophan,tetrahydrobiopterin:oxygen oxidoreductase (5-hydroxylating) (TRPHYDRO2)
   O2 + Tetrahydrobiopterin + trp-L => 5-Hydroxy-L-tryptophan + Tetrahydrobiopterin-4a-carbinolamine  (cytoplasm)

27. 5-Hydroxy-L-tryptophan decarboxy-lyase (5HLTDL), EC 4.1.1.28
   5-Hydroxy-L-tryptophan + H+ => CO2 + Serotonin  (cytoplasm)

28. 5-Hydroxytryptamine:oxygen oxidoreductase(deaminating)(flavin-containing) (5HOXINOXDA), EC 1.4.3.4, 1.4.3.22, 1.4.3.21
   H2O + O2 + Serotonin => 5-Hydroxyindoleacetaldehyde + Hydrogen peroxide + Ammonium  (cytoplasm)

29. 5-Hydroxyindoleacetaldehyde:oxygen oxidoreductase (5HOXINDACTO2OX), EC 1.2.3.1
   5-Hydroxyindoleacetaldehyde + H2O + O2 => 5-Hydroxyindoleacetate + H+ + Hydrogen peroxide  (cytoplasm)

30. 5-Hydroxyindoleacetaldehyde:NAD+ oxidoreductase (5HOXINDACTOX), EC 1.2.1.3
   5-Hydroxyindoleacetaldehyde + H2O + NAD+ => 5-Hydroxyindoleacetate + 2 H+ + NADH  (cytoplasm)

31. 5-Hydroxytryptamine:oxygen 2,3-dioxygenase (indole-decyclizing) (SRTN23OX), EC 1.13.11.52
   O2 + Serotonin => Formyl-5-hydroxykynurenamine  (cytoplasm)

32. Acetyl-CoA:aralkylamine N-acetyltransferase (SRTNACT), EC 2.3.1.87
   Acetyl-CoA + Serotonin => N-Acetylserotonin + CoA + H+  (cytoplasm)

33. 5-Hydroxy-L-tryptophan:oxygen 2,3-dioxygenase (indole-decyclizing) (5HTRPDOX), EC 1.13.11.52
   5-Hydroxy-L-tryptophan + O2 => 5-Hydroxy-N-formylkynurenine  (cytoplasm)

34. L Tryptophanoxygen 2 3 oxidoreductase  decyclizing (TRPO2), EC 1.13.11.52, 1.13.11.11
   O2 + trp-L => L Formylkynurenine  (cytoplasm)

35. L-Formylkynurenine hydrolase (LFORKYNHYD), EC 3.7.1.3
   L Formylkynurenine + H2O => ala-L + H+ + N-Formylanthranilate  (cytoplasm)